One subsystem of AGORA2 Salmonella enterica subsp enterica serovar Agona str 29 O 08, a genome-scale metabolic model of Salmonella enterica subsp enterica serovar Agona str 29 O 08, version 2.01: 3 reactions and 3 genes.

1. 2-Isopentenyl-diphosphate:ATP delta2-isopentenyltransferase
   ATP + Dimethylallyl diphosphate + H+ <=> Isopentenyladenosine-5-triphosphate + Diphosphate  (cytosol)
   Genes: WP_000764711.1 or SA29_RS12315

2. O-Acetyl-L-serine acetate-lyase (adding N6-substituted adenine)
   O-Acetyl-L-serine + trans-Zeatin <=> Acetate + H+ + Lupinate  (cytosol)
   Genes: WP_001109234.1

3. 2-Isopentenyl-diphosphate:ADP delta2-isopentenyltransferase
   ADP + Dimethylallyl diphosphate + H+ <=> Isopnetenyladenosine-5-diphosphate + Diphosphate  (cytosol)
   Genes: SA29_RS12315 or WP_000764711.1

Genes: WP_000764711.1, SA29_RS12315, WP_001109234.1

Subsystem: Zeatin biosynthesis